A KEGG organism pathway
Organism: Coxiella endosymbiont of Amblyomma sculptum (Prokaryotes > Bacteria > other Gammaproteobacteria > Coxiella)
Genes are placed on KEGG's reference pathway by orthology. The organism may not use every step.

Genes
EGQ50_02915: Rne/Rng family ribonuclease [K08300; EC 3.1.26.12]
EGQ50_00455: phosphopyruvate hydratase [K01689; EC 4.2.1.11]
pnp (EGQ50_02240): polyribonucleotide nucleotidyltransferase [K00962; EC 2.7.7.8]
EGQ50_02955: transcription termination factor Rho [K03628]
dnaK (EGQ50_02020): molecular chaperone DnaK [K04043]
groL (EGQ50_00370): chaperonin GroEL [K04077; EC 5.6.1.7]
pcnB (EGQ50_01720): polynucleotide adenylyltransferase PcnB [K00970; EC 2.7.7.19]

This pathway is RNA degradation - Coxiella endosymbiont of Amblyomma sculptum.
KEGG pathway cend03018
Class: Genetic Information Processing > Folding, sorting and degradation

The correct processing, quality control and turnover of cellular RNA molecules are critical to many aspects in the expression of genetic information. In eukaryotes, two major pathways of mRNA decay exist and both pathways are initiated by poly(A) shortening of the mRNA. In the 5' to 3' pathway, this is followed by decapping which then permits the 5' to 3' exonucleolytic degradation of transcripts. In the 3' to 5' pathway, the exosome, a large multisubunit complex, plays a key role. The exosome exists in archaeal cells, too. In bacteria, endoribonuclease E, a key enzyme involved in RNA decay and processing, organizes a protein complex called degradosome. RNase E or R interacts with the phosphate-dependent exoribonuclease polynucleotide phosphorylase, DEAD-box helicases, and additional factors in the RNA-degrading complex.
